1441379.3 (emmamglass/Bacterial_Pathogens_GENRE_Database): Glycerophospholipid metabolism
Organism: Mycoplasmoides pneumoniae M29
6 reactions and 5 genes.
The model file names no subsystems; reactions are grouped by the subsystem or pathway that their identifiers have in BiGG, VMH, KEGG or MetaCyc, so a group may be only a fragment of its pathway.
Identifiers like mpn:MPN420 are KEGG genes, often of other species, which seem to stand in for this genome's matching genes.

1. Glycerophosphodiester phosphodiesterase (Glycerophosphoethanolamine), EC 3.1.4.2, 3.1.4.46
   Glycerophosphoethanolamine + H2O → Glycerol-3-phosphate + Aminoethanol + H+  (cytosol)
   Genes: mpn:MPN420 or mpn:MPN566

2. CDPdiacylglycerol:sn-glycerol-3-phosphate 3-phosphatidyltransferase, EC 2.7.8.5
   CDP-diacylglycerol + Glycerol-3-phosphate ⇌ Phosphatidylglycerophosphate + CMP + H+  (cytosol)
   Genes: mpb:C985_0251

3. RXN-6841, EC 1.1.5.3, 1.1.99.5
   FAD + Glycerol-3-phosphate ⇌ FADH2 + Glycerone-phosphate  (cytosol)
   Genes: mpb:C985_0051

4. Sn-Glycero-3-Phosphocholine Glycerophosphohydrolase, EC 3.1.4.2, 3.1.4.46
   Glycerophosphocholine + H2O → Choline + H+ + Glycerol-3-phosphate  (cytosol)
   Genes: mpn:MPN420 or mpn:MPN566

5. CTP:phosphatidate cytidyltransferase, EC 2.7.7.41
   CTP + 1,2-diacyl-sn-glycerol 3-phosphate ⇌ PPi + CDP-diacylglycerol  (cytosol)
   Genes: mpn:MPN637

6. 2,3-bis-(O-phytanyl)-sn-glycerol 1-phosphate:acceptor oxidoreductase, EC 1.3.99.34
   A + (2S)-2,3-bis{[(3R,7R,11R)-3,7,11,15-tetramethylhexadecyl]oxy}propyl phosphate ⇌ 2,3-Bis-O-(geranylgeranyl)glycerol 1-phosphate + AH2  (cytosol)

Genes: mpn:MPN420, mpn:MPN566, mpb:C985_0251, mpb:C985_0051, mpn:MPN637